One subsystem of ec042 (PaulineGHG/aucomana), a genome-scale metabolic model of an organism or community that the file does not name: 8 reactions and 6 genes.

1. 3,4-dihydroxy-2-butanone 4-phosphate synthase
   D-ribulose 5-phosphate -> H+ + formate + 1-deoxy-L-glycero-tetrulose 4-phosphate  (cytosol)
   Genes: EC042_3339

2. 6,7-Dimethyl-8-(1-D-ribityl)lumazine:6,7-dimethyl-8-(1-D-ribityl)
   5-amino-6-(D-ribitylamino)uracil + 1-deoxy-L-glycero-tetrulose 4-phosphate -> H+ + 6,7-dimethyl-8-(1-D-ribityl)lumazine + phosphate + 2 H2O  (cytosol)
   Genes: EC042_0450

3. riboflavin synthase alpha chain
   H+ + 2 6,7-dimethyl-8-(1-D-ribityl)lumazine -> 5-amino-6-(D-ribitylamino)uracil + riboflavin  (cytosol)
   Genes: (EC042_1831) or (EC042_0450)

4. riboflavin biosynthesis protein [includes: riboflavin kinase; FMN adenylyltransferase]
   riboflavin + ATP -> ADP + H+ + FMN  (cytosol)
   Genes: EC042_0027

5. riboflavin biosynthesis protein [includes: riboflavin kinase; FMN adenylyltransferase]
   FMN + H+ + ATP <-> FAD + diphosphate  (cytosol)
   Genes: EC042_0027

6. GTP cyclohydrolase II
   3 H2O + GTP -> 2 H+ + diphosphate + 2,5-diamino-6-(5-phospho-D-ribosylamino)pyrimidin-4(3H)-one + formate  (cytosol)
   Genes: (EC042_3339) or (EC042_1402)

7. 2,5-Diamino-6-hydroxy-4-(5-phosphoribosylamino)-pyrimidine
   H+ + H2O + 2,5-diamino-6-(5-phospho-D-ribosylamino)pyrimidin-4(3H)-one -> 5-amino-6-(5-phospho-D-ribosylamino)uracil + ammonium  (cytosol)
   Genes: EC042_0449

8. 5-amino-6-(5-phosphoribitylamino)uracil:NADP+ 1'-oxidoreductase
   5-amino-6-(5-phospho-D-ribosylamino)uracil + NADPH + H+ -> 5-amino-6-(5-phospho-D-ribitylamino)uracil + NADP+  (cytosol)
   Genes: EC042_0449

Subsystem: flavin biosynthesis I (bacteria and plants)